One subsystem of SRR9206512.asm1 (Gibbons-Lab/2021_microbiome_course_data), a genome-scale metabolic model of an organism or community that the file does not name: 120 reactions and 62 genes.
The model file names no subsystems; reactions are grouped by the subsystem or pathway that their identifiers have in BiGG, VMH, KEGG or MetaCyc, so a group may be only a fragment of its pathway.

1. 3'-nucleotidase (UMP) (periplasm), EC 3.1.3.6
   3 UMP + H2O → Phosphate + Uridine  (periplasm)
   Genes: k141_112_12

2. 3'-nucleotidase (CMP) (periplasm), EC 3.1.3.6
   3 CMP + H2O → Cytidine + Phosphate  (periplasm)
   Genes: k141_112_12 or k141_172_15

3. 3'-nucleotidase (AMP) (periplasm), EC 3.1.3.6
   3 AMP + H2O → Adenosine + Phosphate  (periplasm)
   Genes: k141_112_12 or k141_172_15

4. 3'-nucleotidase (GMP) (periplasm), EC 3.1.3.6
   Guanosine 3 phosphate + H2O → Guanosine + Phosphate  (periplasm)
   Genes: k141_112_12

5. Adenylate kinase, EC 2.7.4.3
   AMP + ATP ⇌ 2 ADP  (cytosol)
   Genes: k141_79_30

6. Adentylate kinase (GTP), EC 2.7.4.10, 2.7.4.4
   AMP + GTP ⇌ ADP + GDP  (cytosol)
   Genes: k141_79_30

7. Adenylate cyclase, EC 4.6.1.1
   ATP → CAMP + Diphosphate  (cytosol)

8. 3',5'-cyclic-nucleotide phosphodiesterase, EC 3.1.4.17, 3.1.4.53
   CAMP + H2O → AMP + H+  (cytosol)
   Genes: k141_21_8

9. ADPribose diphosphatase, EC 3.6.1.13
   ADPribose + H2O → AMP + 2 H+ + Alpha-D-Ribose 5-phosphate  (cytosol)
   Genes: k141_194_177

10. AMP nucleosidase, EC 3.2.2.4
   AMP + H2O → Adenine + Alpha-D-Ribose 5-phosphate  (cytosol)
   Genes: k141_19_24

11. Adenine phosphoribosyltransferase, EC 2.4.2.7, 2.4.2.8
   Adenine + 5-Phospho-alpha-D-ribose 1-diphosphate → AMP + Diphosphate  (cytosol)
   Genes: k141_114_63 or k141_121_24 or k141_130_82 or k141_79_31

12. Purine-nucleoside phosphorylase (Adenosine), EC 2.4.2.1
   Adenosine + Phosphate ⇌ Adenine + Alpha-D-Ribose 1-phosphate  (cytosol)
   Genes: k141_123_12 or k141_76_18

13. Purine-nucleoside phosphorylase (Deoxyadenosine), EC 2.4.2.1
   Deoxyadenosine + Phosphate ⇌ 2-Deoxy-D-ribose 1-phosphate + Adenine  (cytosol)
   Genes: k141_123_12 or k141_76_18

14. Deoxyuridine phosphorylase, EC 2.4.2.1, 2.4.2.2, 2.4.2.3, 2.4.2.4
   Deoxyuridine + Phosphate ⇌ 2-Deoxy-D-ribose 1-phosphate + Uracil  (cytosol)
   Genes: k141_123_12 or k141_76_18

15. Purine-nucleoside phosphorylase (Deoxyguanosine), EC 2.4.2.1, 2.4.2.4
   Deoxyguanosine + Phosphate ⇌ 2-Deoxy-D-ribose 1-phosphate + Guanine  (cytosol)
   Genes: k141_123_12 or k141_76_18

16. Purine-nucleoside phosphorylase (Deoxyinosine), EC 2.4.2.1, 2.4.2.4
   Deoxyinosine + Phosphate ⇌ 2-Deoxy-D-ribose 1-phosphate + Hypoxanthine  (cytosol)
   Genes: k141_123_12 or k141_76_18

17. Thymidine phosphorylase, EC 2.4.2.2, 2.4.2.4
   Phosphate + Thymidine ⇌ 2-Deoxy-D-ribose 1-phosphate + Thymine  (cytosol)
   Genes: k141_76_18

18. Hypoxanthine phosphoribosyltransferase (Hypoxanthine), EC 2.4.2.8
   Hypoxanthine + 5-Phospho-alpha-D-ribose 1-diphosphate → IMP + Diphosphate  (cytosol)
   Genes: k141_79_31

19. 5'-nucleotidase (IMP), EC 3.1.3.5, 3.1.3.99
   H2O + IMP → Inosine + Phosphate  (cytosol)
   Genes: k141_172_15

20. Purine-nucleoside phosphorylase (Inosine), EC 2.4.2.1, 2.4.2.15
   Inosine + Phosphate ⇌ Hypoxanthine + Alpha-D-Ribose 1-phosphate  (cytosol)
   Genes: k141_123_12 or k141_76_18

21. Purine-nucleoside phosphorylase (Guanosine), EC 2.4.2.1, 2.4.2.15
   Guanosine + Phosphate ⇌ Guanine + Alpha-D-Ribose 1-phosphate  (cytosol)
   Genes: k141_123_12 or k141_76_18

22. Guanine deaminase, EC 3.5.4.3
   Guanine + H2O + H+ → Ammonium + Xanthine  (cytosol)
   Genes: k141_150_34

23. Purine-nucleoside phosphorylase (Xanthosine), EC 2.4.2.-, 2.4.2.1
   Phosphate + Xanthosine ⇌ Alpha-D-Ribose 1-phosphate + Xanthine  (cytosol)
   Genes: k141_76_18

24. Xanthine phosphoribosyltransferase, EC 2.4.2.22, 2.4.2.8
   5-Phospho-alpha-D-ribose 1-diphosphate + Xanthine → Diphosphate + Xanthosine 5'-phosphate  (cytosol)
   Genes: k141_121_24 or k141_79_31

25. 5'-nucleotidase (XMP), EC 3.1.3.5
   H2O + Xanthosine 5'-phosphate → Phosphate + Xanthosine  (cytosol)
   Genes: k141_172_15 or k141_180_32

26. Guanine phosphoribosyltransferase, EC 2.4.2.22, 2.4.2.7, 2.4.2.8
   Guanine + 5-Phospho-alpha-D-ribose 1-diphosphate → GMP + Diphosphate  (cytosol)
   Genes: k141_114_63 or k141_130_82 or k141_79_31

27. Guanylate kinase (GMP:ATP), EC 2.7.4.8
   ATP + GMP ⇌ ADP + GDP  (cytosol)
   Genes: k141_116_32

28. 5'-nucleotidase (GMP), EC 3.1.3.5
   GMP + H2O → Guanosine + Phosphate  (cytosol)
   Genes: k141_172_15 or k141_180_32

29. Dihydrouracil dehydrogenase (NAD), EC 1.3.1.1
   5,6-dihydrouracil + NAD+ ⇌ H+ + NADH + Uracil  (cytosol)
   Genes: k141_170_84

30. Uracil phosphoribosyltransferase, EC 2.4.2.9
   5-Phospho-alpha-D-ribose 1-diphosphate + Uracil → Diphosphate + UMP  (cytosol)
   Genes: k141_194_109

31. 5'-nucleotidase (UMP), EC 3.1.3.5
   H2O + UMP → Phosphate + Uridine  (cytosol)
   Genes: k141_172_15 or k141_180_32

32. Uridine kinase  ATPUridine, EC 2.7.1.213, 2.7.1.48
   ATP + Uridine → ADP + H+ + UMP  (cytosol)
   Genes: k141_191_57 or k141_99_45

33. UMP kinase, EC 2.7.4.14, 2.7.4.22, 2.7.4.4
   ATP + UMP ⇌ ADP + UDP  (cytosol)
   Genes: k141_170_86 or k141_218_10 or k141_31_96 or (k141_218_10 and k141_31_96)

34. Uridine kinase (GTP:Uridine), EC 2.7.1.48
   GTP + Uridine → GDP + H+ + UMP  (cytosol)
   Genes: k141_191_57 or k141_99_45

35. Ap4A synthetase, EC 2.7.7
   2 ATP + H+ → P1,P4-Bis(5'-adenosyl) tetraphosphate + Diphosphate  (cytosol)
   Genes: k141_181_32 or k141_194_49

36. Ap4A hydrolase, EC 3.6.1.41
   P1,P4-Bis(5'-adenosyl) tetraphosphate + H2O → 2 ADP + 2 H+  (cytosol)

37. ATP amine hydrolysis (spontaneous), EC 3.5.4.17, 3.5.4.18
   ATP + H2O + H+ → ITP + Ammonium  (cytosol)
   Genes: none (spontaneous)

38. Adentylate kinase (ITP)
   AMP + ITP ⇌ ADP + IDP  (cytosol)
   Genes: k141_79_30

39. Nucleoside-triphosphatase (ITP), EC 3.6.1.5
   H2O + ITP → H+ + IDP + Phosphate  (cytosol)
   Genes: k141_31_106

40. Nucleoside triphosphate pyrophosphorylase (itp), EC 3.6.1.-, 3.6.1.8, 3.6.1.9
   H2O + ITP → H+ + IMP + Diphosphate  (cytosol)
   Genes: k141_170_34 or k141_177_13

41. Cytosine deaminase, EC 3.5.4.1
   Cytosine + H2O + H+ → Ammonium + Uracil  (cytosol)
   Genes: k141_31_88

42. Cytidylate kinase (CMP), EC 2.7.4.14, 2.7.4.25
   ATP + CMP ⇌ ADP + CDP  (cytosol)
   Genes: k141_170_86 or k141_218_10

43. Nucleoside-diphosphate kinase (ATP:CDP), EC 2.7.4.6
   ATP + CDP ⇌ ADP + CTP  (cytosol)
   Genes: k141_70_48 or k141_79_30

44. Nucleoside-triphosphatase (CTP), EC 3.6.1.15, 3.6.1.5
   CTP + H2O → CDP + H+ + Phosphate  (cytosol)
   Genes: k141_31_106

45. Pyruvate kinase(4), EC 2.7.1.40
   CDP + H+ + Phosphoenolpyruvate → CTP + Pyruvate  (cytosol)
   Genes: k141_194_234

46. Nucleoside triphosphate pyrophosphorylase (ctp), EC 3.6.1.65, 3.6.1.8, 3.6.1.9
   CTP + H2O → CMP + H+ + Diphosphate  (cytosol)
   Genes: k141_170_34 or k141_55_18

47. Ribonucleoside triphosphate reductase  CTP, EC 1.17.4.2
   CTP + Reduced thioredoxin → DCTP + H2O + Oxidized thioredoxin  (cytosol)
   Genes: k141_116_48 or k141_31_72

48. DCTP deaminase, EC 3.5.4.13
   DCTP + H2O + H+ → DUTP + Ammonium  (cytosol)
   Genes: k141_170_100

49. DUTP diphosphatase, EC 3.6.1.-, 3.6.1.23, 3.6.1.9
   DUTP + H2O → DUMP + H+ + Diphosphate  (cytosol)
   Genes: k141_138_2 or k141_170_34 or k141_212_19

50. 5'-nucleotidase (dUMP), EC 3.1.3.5, 3.1.3.89
   DUMP + H2O → Deoxyuridine + Phosphate  (cytosol)
   Genes: k141_172_15 or k141_180_32

51. Deoxyuridine kinase (ATP:Deoxyuridine), EC 2.7.1.145, 2.7.1.21
   ATP + Deoxyuridine → ADP + DUMP + H+  (cytosol)
   Genes: k141_187_105

52. Thymidylate synthase, EC 2.1.1.45
   DUMP + 5,10-Methylenetetrahydrofolate → 7,8-Dihydrofolate + DTMP  (cytosol)
   Genes: k141_116_136

53. DTMP kinase, EC 2.7.4.12, 2.7.4.13, 2.7.4.9
   ATP + DTMP ⇌ ADP + DTDP  (cytosol)

54. Nucleoside-diphosphate kinase (ATP:dTDP), EC 2.7.4.6
   ATP + DTDP ⇌ ADP + DTTP  (cytosol)
   Genes: k141_70_48 or k141_79_30

55. Nucleoside triphosphate pyrophosphorylase (dttp), EC 3.6.1.19, 3.6.1.9
   DTTP + H2O → DTMP + H+ + Diphosphate  (cytosol)
   Genes: k141_170_34 or k141_92_122

56. 5'-nucleotidase (dTMP), EC 3.1.3.35, 3.1.3.5, 3.1.3.89
   DTMP + H2O → Phosphate + Thymidine  (cytosol)
   Genes: k141_172_15 or k141_180_32

57. Thymidine kinase (ATP:thymidine), EC 2.7.1.145, 2.7.1.21
   ATP + Thymidine → ADP + DTMP + H+  (cytosol)
   Genes: k141_187_105

58. Uridylate kinase (dUMP), EC 2.7.4.13, 2.7.4.4, 2.7.4.9
   ATP + DUMP ⇌ ADP + DUDP  (cytosol)
   Genes: k141_161_16 or k141_218_10 or k141_31_96

59. Nucleoside-diphosphate kinase (ATP:dUDP), EC 2.7.4.6
   ATP + DUDP ⇌ ADP + DUTP  (cytosol)
   Genes: k141_70_48 or k141_79_30

60. Nucleoside-diphosphate kinase (ATP:dCDP), EC 2.7.4.6
   ATP + DCDP ⇌ ADP + DCTP  (cytosol)
   Genes: k141_70_48 or k141_79_30

61. Nucleoside triphosphate pyrophosphorylase (dctp), EC 3.6.1.12, 3.6.1.65, 3.6.1.9
   DCTP + H2O → DCMP + H+ + Diphosphate  (cytosol)
   Genes: k141_170_34 or k141_55_18

62. Cytidylate kinase (dCMP), EC 2.7.4.13, 2.7.4.14, 2.7.4.25
   ATP + DCMP ⇌ ADP + DCDP  (cytosol)
   Genes: k141_218_10

63. 5'-nucleotidase (dCMP), EC 3.1.3.5, 3.1.3.89
   DCMP + H2O → Deoxycytidine + Phosphate  (cytosol)
   Genes: k141_172_15 or k141_180_32

64. Deoxycytidine deaminase, EC 3.5.4.5
   Deoxycytidine + H2O + H+ → Deoxyuridine + Ammonium  (cytosol)
   Genes: k141_170_100

65. Ribonucleoside-triphosphate reductase (CTP) (flavodoxin)
   CTP + Flavodoxin (reduced) - obsolete → DCTP + Flavodoxin (oxidized) - obsolete + H2O  (cytosol)
   Genes: k141_116_48 or (k141_116_48 and k141_150_29) or (k141_116_48 and k141_43_50)

66. Ribonucleoside-diphosphate reductase (CDP), EC 1.17.4.1
   CDP + Reduced thioredoxin → DCDP + H2O + Oxidized thioredoxin  (cytosol)
   Genes: k141_110_46 or k141_116_14 or k141_191_20 or k141_31_11 or k141_31_72 or k141_43_123 or (k141_110_46 and k141_191_20) or (k141_110_46 and k141_31_72)

67. Diguanylate cyclase
   2 GTP → Cyclic diguanosine monophosphate + 2 Diphosphate  (cytosol)
   Genes: k141_147_2 or k141_187_10 or k141_40_27 or k141_43_43 or k141_71_86

68. GTP diphosphohydrolase, EC 3.6.1.5
   GTP + 2 H2O → GMP + 2 H+ + 2 Phosphate  (cytosol)
   Genes: k141_172_9

69. GTP amine hydrolysis (spontaneous)
   GTP + H2O + H+ → Ammonium + XTP  (cytosol)
   Genes: none (spontaneous)

70. Nucleoside triphosphate pyrophosphorylase (xtp), EC 3.6.1.-, 3.6.1.66
   H2O + XTP → H+ + Diphosphate + Xanthosine 5'-phosphate  (cytosol)
   Genes: k141_170_34 or k141_177_13

71. Guanylate cyclase, EC 4.6.1.1, 4.6.1.2
   GTP → 3',5'-Cyclic GMP + Diphosphate  (cytosol)
   Genes: k141_43_43

72. 3',5'-cyclic-nucleotide phosphodiesterase, EC 3.1.4.17, 3.1.4.35
   3',5'-Cyclic GMP + H2O → GMP + H+  (cytosol)
   Genes: k141_21_8

73. Linear diguanylate phosphodiesterase
   5-Phosphoguanylyl(3->5)guanosine + H2O → 2 GMP + H+  (cytosol)

74. Nucleoside-diphosphate kinase (ATP:GDP), EC 2.7.4.6
   ATP + GDP ⇌ ADP + GTP  (cytosol)
   Genes: k141_70_48 or k141_79_30

75. Nucleoside-diphosphate kinase (ATP:UDP), EC 2.7.4.6
   ATP + UDP ⇌ ADP + UTP  (cytosol)
   Genes: k141_70_48 or k141_79_30

76. Nucleoside triphosphate pyrophosphorylase (utp), EC 3.6.1.8, 3.6.1.9
   H2O + UTP → H+ + Diphosphate + UMP  (cytosol)
   Genes: k141_170_34 or k141_92_122

77. Ribonucleoside triphosphate reductase  UTP, EC 1.17.4.2
   Reduced thioredoxin + UTP → DUTP + H2O + Oxidized thioredoxin  (cytosol)
   Genes: k141_116_48 or k141_31_72

78. Ribonucleoside-triphosphate reductase (UTP) (flavodoxin)
   Flavodoxin (reduced) - obsolete + UTP → DUTP + Flavodoxin (oxidized) - obsolete + H2O  (cytosol)
   Genes: k141_116_48 or (k141_116_48 and k141_150_29) or (k141_116_48 and k141_43_50)

79. Nicotinate-nucleotide adenylyltransferase, EC 2.7.7.1, 2.7.7.18
   ATP + H+ + Nicotinate D-ribonucleotide ⇌ Deamino-NAD+ + Diphosphate  (cytosol)
   Genes: k141_116_31

80. 5'-nucleotidase (XMP), EC 3.1.3.5
   H2O + Xanthosine 5'-phosphate → Phosphate + Xanthosine  (periplasm)
   Genes: k141_180_32

81. 5'-nucleotidase (dIMP) (periplasm)
   DIMP C10H12N4O7P + H2O → Deoxyinosine + Phosphate  (periplasm)
   Genes: k141_180_32

82. 5'-nucleotidase (dUMP), EC 3.1.3.5, 3.1.3.89
   DUMP + H2O → Deoxyuridine + Phosphate  (periplasm)
   Genes: k141_180_32

83. 5'-nucleotidase (UMP), EC 3.1.3.5
   H2O + UMP → Phosphate + Uridine  (periplasm)
   Genes: k141_112_12 or k141_180_32

84. 5'-nucleotidase (dCMP), EC 3.1.3.5, 3.1.3.89
   DCMP + H2O → Deoxycytidine + Phosphate  (periplasm)
   Genes: k141_180_32

85. 5'-nucleotidase (CMP), EC 3.1.3.5, 3.1.3.91
   CMP + H2O → Cytidine + Phosphate  (cytosol)
   Genes: k141_172_15 or k141_180_32

86. ATP:cytidine 5'-phosphotransferase, EC 2.7.1.213, 2.7.1.48
   ATP + Cytidine → ADP + CMP + H+  (cytosol)
   Genes: k141_191_57 or k141_99_45

87. Cytidine kinase (GTP), EC 2.7.1.213, 2.7.1.48
   Cytidine + GTP → CMP + GDP + H+  (cytosol)
   Genes: k141_191_57 or k141_99_45

88. 5'-nucleotidase (dTMP), EC 3.1.3.35, 3.1.3.5, 3.1.3.89
   DTMP + H2O → Phosphate + Thymidine  (periplasm)
   Genes: k141_180_32

89. 5'-nucleotidase (dAMP), EC 3.1.3.5, 3.1.3.89
   DAMP + H2O → Deoxyadenosine + Phosphate  (periplasm)
   Genes: k141_180_32

90. 5'-nucleotidase (AMP), EC 3.1.3.5
   AMP + H2O → Adenosine + Phosphate  (cytosol)
   Genes: k141_172_15 or k141_180_32

91. Adenosine deaminase, EC 3.5.4.4
   Adenosine + H2O + H+ → Inosine + Ammonium  (cytosol)
   Genes: k141_31_88

92. Adenosine kinase, EC 2.7.1.20, 2.7.1.74
   Adenosine + ATP → ADP + AMP + H+  (cytosol)
   Genes: k141_194_119 or k141_79_30

93. 5'-nucleotidase (dGMP), EC 3.1.3.5, 3.1.3.89
   DGMP + H2O → Deoxyguanosine + Phosphate  (periplasm)
   Genes: k141_180_32

94. Nucleoside-triphosphatase (GTP), EC 3.6.1.15, 3.6.1.5, 3.6.5.1, 3.6.5.2, 3.6.5.3, 3.6.5.4, 3.6.5.5, 3.6.5.6
   GTP + H2O → GDP + H+ + Phosphate  (cytosol)
   Genes: k141_23_56 or k141_31_106 or k141_31_113 or k141_66_3 or k141_73_11 or (k141_177_13 and k141_23_56 and k141_23_67 and k141_31_33)

95. Nucleoside triphosphate pyrophosphorylase (gtp), EC 3.6.1.-, 3.6.1.8, 3.6.1.9
   GTP + H2O → GMP + H+ + Diphosphate  (cytosol)
   Genes: k141_170_34 or k141_194_177

96. Nucleoside triphosphate pyrophosphorylase (atp), EC 3.6.1.8, 3.6.1.9
   ATP + H2O → AMP + H+ + Diphosphate  (cytosol)
   Genes: k141_170_34

97. Nucleoside triphosphate tripolyhydrolase
   GTP + H2O → Guanosine + Inorganic triphosphate  (cytosol)
   Genes: k141_212_18

98. Pyruvate kinase(2), EC 2.7.1.40
   H+ + Phosphoenolpyruvate + UDP → Pyruvate + UTP  (cytosol)
   Genes: k141_194_234

99. Pyruvate kinase(3), EC 2.7.1.40
   GDP + H+ + Phosphoenolpyruvate → GTP + Pyruvate  (cytosol)
   Genes: k141_194_234

100. Ribonucleoside-diphosphate reductase (ADP), EC 1.17.4.1
   ADP + Reduced thioredoxin → DADP + H2O + Oxidized thioredoxin  (cytosol)
   Genes: k141_110_46 or k141_116_14 or k141_191_20 or k141_31_11 or k141_31_72 or k141_43_123 or (k141_110_46 and k141_191_20) or (k141_110_46 and k141_31_72)

101. Deoxyadenylate kinase, EC 2.7.4.11, 2.7.4.13, 2.7.4.3
   ATP + DAMP ⇌ ADP + DADP  (cytosol)
   Genes: k141_79_30

102. Nucleoside-diphosphate kinase (ATP:dADP), EC 2.7.4.6
   ATP + DADP ⇌ ADP + DATP  (cytosol)
   Genes: k141_70_48 or k141_79_30

103. DATP amine hydrolysis (spontaneous)
   DATP + H2O + H+ → DITP(4-) + Ammonium  (cytosol)
   Genes: none (spontaneous)

104. Nucleoside-triphosphatase (dITP)
   DITP(4-) + H2O → DIDP; 2'-deoxyinosine-5'-diphosphate(3-) + H+ + Phosphate  (cytosol)
   Genes: k141_177_13

105. Nucleoside triphosphate pyrophosphorylase (ditp), EC 3.6.1.-, 3.6.1.66
   DITP(4-) + H2O → DIMP C10H12N4O7P + H+ + Diphosphate  (cytosol)
   Genes: k141_170_34 or k141_177_13

106. 5'-nucleotidase (dIMP)
   DIMP C10H12N4O7P + H2O → Deoxyinosine + Phosphate  (cytosol)
   Genes: k141_172_15

107. Nucleoside triphosphate pyrophosphorylase (datp), EC 3.6.1.19, 3.6.1.9
   DATP + H2O → DAMP + H+ + Diphosphate  (cytosol)
   Genes: k141_170_34

108. 5'-nucleotidase (dAMP), EC 3.1.3.5, 3.1.3.89
   DAMP + H2O → Deoxyadenosine + Phosphate  (cytosol)
   Genes: k141_172_15 or k141_180_32

109. Deoxyadenosine deaminase, EC 3.5.4.4
   Deoxyadenosine + H2O + H+ → Deoxyinosine + Ammonium  (cytosol)
   Genes: k141_31_88

110. Ribonucleoside-diphosphate reductase (GDP), EC 1.17.4.1
   GDP + Reduced thioredoxin → DGDP + H2O + Oxidized thioredoxin  (cytosol)
   Genes: k141_110_46 or k141_116_14 or k141_191_20 or k141_31_11 or k141_31_72 or k141_43_123 or (k141_110_46 and k141_191_20) or (k141_110_46 and k141_31_72)

111. Deoxyguanylate kinase (dGMP:ATP), EC 2.7.4.12, 2.7.4.13, 2.7.4.8
   ATP + DGMP ⇌ ADP + DGDP  (cytosol)
   Genes: k141_116_32

112. Nucleoside-diphosphate kinase (ATP:dGDP), EC 2.7.4.6
   ATP + DGDP ⇌ ADP + DGTP  (cytosol)
   Genes: k141_70_48 or k141_79_30

113. Nucleoside triphosphate pyrophosphorylase (dgtp), EC 3.6.1.-, 3.6.1.19, 3.6.1.9
   DGTP + H2O → DGMP + H+ + Diphosphate  (cytosol)
   Genes: k141_170_34 or k141_194_177

114. 5'-nucleotidase (dGMP), EC 3.1.3.5, 3.1.3.89
   DGMP + H2O → Deoxyguanosine + Phosphate  (cytosol)
   Genes: k141_172_15 or k141_180_32

115. Nucleoside triphosphate tripolyhydrolase, EC 3.1.5.1
   DGTP + H2O → Deoxyguanosine + Inorganic triphosphate  (cytosol)
   Genes: k141_212_18

116. Ribonucleoside-diphosphate reductase (UDP), EC 1.17.4.1
   Reduced thioredoxin + UDP → DUDP + H2O + Oxidized thioredoxin  (cytosol)
   Genes: k141_110_46 or k141_116_14 or k141_191_20 or k141_31_11 or k141_31_72 or k141_43_123 or (k141_110_46 and k141_191_20) or (k141_110_46 and k141_31_72)

117. Ribonucleoside triphosphate reductase  ATP, EC 1.17.4.2
   ATP + Reduced thioredoxin → DATP + H2O + Oxidized thioredoxin  (cytosol)
   Genes: k141_116_48 or k141_31_72

118. Ribonucleoside-triphosphate reductase (ATP) (flavodoxin)
   ATP + Flavodoxin (reduced) - obsolete → DATP + Flavodoxin (oxidized) - obsolete + H2O  (cytosol)
   Genes: k141_116_48 or (k141_116_48 and k141_150_29) or (k141_116_48 and k141_43_50)

119. Ribonucleoside triphosphate reductase  GTP, EC 1.17.4.2
   GTP + Reduced thioredoxin → DGTP + H2O + Oxidized thioredoxin  (cytosol)
   Genes: k141_116_48 or k141_31_72

120. Ribonucleoside-triphosphate reductase (GTP) (flavodoxin)
   Flavodoxin (reduced) - obsolete + GTP → DGTP + Flavodoxin (oxidized) - obsolete + H2O  (cytosol)
   Genes: k141_116_48 or (k141_116_48 and k141_150_29) or (k141_116_48 and k141_43_50)

Genes: k141_112_12, k141_172_15, k141_31_88, k141_79_30, k141_194_119, k141_194_177, k141_114_63, k141_121_24, k141_130_82, k141_79_31, k141_19_24, k141_181_32, k141_194_49, k141_191_57, k141_99_45, k141_170_86, k141_218_10, k141_170_100, k141_116_32, k141_147_2, k141_187_10, k141_40_27, k141_43_43, k141_71_86, k141_170_84, k141_187_105, k141_123_12, k141_76_18, k141_138_2, k141_170_34, k141_212_19, k141_172_9, k141_150_34, k141_70_48, k141_116_31, k141_180_32, k141_31_106, k141_177_13, k141_23_56, k141_31_113, k141_66_3, k141_73_11, k141_23_67, k141_31_33, k141_55_18, k141_92_122, k141_212_18, k141_21_8, k141_194_234, k141_110_46, k141_116_14, k141_191_20, k141_31_11, k141_31_72, k141_43_123, k141_116_48, k141_150_29, k141_43_50, k141_116_136, k141_31_96, k141_194_109, k141_161_16

Subsystem: Nucleotide Salvage Pathway